GCA_001729785.1 (dienerlab/2026_strain_course): hydrogen to fumarate electron transfer
Organism: an organism or community that the file does not name
7 reactions and 6 genes.

reaction | equation | compartment | EC | gene rule | PMID
fumarate reductase | Fumarate + Menaquinol 8 => Succinate + Menaquinone 8 | cytosol | 1.3.5.1 | (CP017183_1_1236 or CP017183_1_3208 or CP017183_1_382 or CP017183_1_383) and CP017183_1_380 and CP017183_1_381 | -
fumarate reductase complex (i.e. FRD, involved in anaerobic respiration, repressed in aerobic respiration) | Succinate + Ubiquinone-8 => Fumarate + Ubiquinol-8 | cytosol | 1.3.5.1 | (CP017183_1_1236 or CP017183_1_3208 or CP017183_1_382 or CP017183_1_383) and CP017183_1_380 and CP017183_1_381 | -
fumarate reductase | Fumarate + 2-Demethylmenaquinol 8 => Succinate + 2-Demethylmenaquinone 8 | cytosol | 1.3.5.1 | (CP017183_1_1236 or CP017183_1_3208 or CP017183_1_382 or CP017183_1_383) and CP017183_1_380 and CP017183_1_381 | -
Succinic dehydrogenase | Succinate + Ubiquinone-6 => Fumarate + Ubiquinol-6 | cytosol | 1.3.5.1 | (CP017183_1_1236 or CP017183_1_3208 or CP017183_1_382 or CP017183_1_383) and CP017183_1_380 and CP017183_1_381 | -
fumarate reductase | Fumarate + Menaquinol6 => Succinate + Menaquinone6 | cytosol | 1.3.5.1 | (CP017183_1_1236 or CP017183_1_3208 or CP017183_1_382 or CP017183_1_383) and CP017183_1_380 and CP017183_1_381 | -
succinate dehydrogenase (menaquinol 7:0 proton) | Fumarate [cytosol] + mql7 [extracellular space] <=> Succinate [cytosol] + Menaquinone 7 [extracellular space] | several | 1.3.5.1 | (CP017183_1_1236 or CP017183_1_3208 or CP017183_1_382 or CP017183_1_383) and CP017183_1_380 and CP017183_1_381 | -
succinate dehydrogenase (methylmenaquinol 7: 0proton) | Fumarate [cytosol] + methymenaquinol 7 [extracellular space] => Succinate [cytosol] + methylmenaquinone 7 [extracellular space] | several | 1.3.5.1 | (CP017183_1_1236 or CP017183_1_3208 or CP017183_1_382 or CP017183_1_383) and CP017183_1_380 and CP017183_1_381 | -